Gut microbiome atlas model msp_0823: Vitamin B6 metabolism
Organism: [Ruminococcus] sp. CAG:724 (metagenomic species pangenome msp_0823)
4 reactions.
The model file names no subsystems; reactions are grouped by the subsystem or pathway that their identifiers have in BiGG, VMH, KEGG or MetaCyc, so a group may be only a fragment of its pathway.

- ATP + Pyridoxal → ADP + Pyridoxal phosphate in the cytosol. ATP:pyridoxal 5'-phosphotransferase (EC 2.7.1.35), no gene assigned.
- ATP + Pyridoxol → ADP + Pyridoxine phosphate in the cytosol. ATP:pyridoxal 5'-phosphotransferase (EC 2.7.1.35), no gene assigned.
- ATP + PM → ADP + Pyridoxamine phosphate in the cytosol. ATP:pyridoxal 5'-phosphotransferase (EC 2.7.1.35), no gene assigned.
- NAD + 4-Phosphoerythronate ⇌ NADH + H+ + 2-Oxo-3-hydroxy-4-phosphobutanoate in the cytosol. 4-phospho-D-erythronate:NAD+ 2-oxidoreductase (EC 1.1.1.290), no gene assigned.